Propanoate metabolism in [Ruminococcus] sp. CAG:382 (metagenomic species pangenome msp_0686)
Subsystem of Gut microbiome atlas model msp_0686, a genome-scale metabolic model of [Ruminococcus] sp. CAG:382 (metagenomic species pangenome msp_0686). It holds 7 reactions.
The model file names no subsystems; reactions are grouped by the subsystem or pathway that their identifiers have in BiGG, VMH, KEGG or MetaCyc, so a group may be only a fragment of its pathway.

1. Propinol adenylate:CoA ligase (AMP-forming) (rxn00675), EC 6.2.1.1, 6.2.1.17
   CoA + Propionyladenylate -> AMP + Propionyl-CoA  (cytosol)

2. acetyl-CoA:phosphate acetyltransferase (rxn00670), EC 2.3.1.8
   Phosphate + H+ + Propionyl-CoA <-> CoA + Propionyl phosphate  (cytosol)

3. ATP:acetate phosphotransferase (rxn00985), EC 2.7.2.1, 2.7.2.15
   ADP + Propionyl phosphate -> ATP + H+ + Propionate  (cytosol)

4. 2-Hydroxybutyrate:NAD+ oxidoreductase (rxn00741), EC 1.1.1.27
   NADH + H+ + 2-Oxobutyrate -> NAD + 2-Hydroxybutyrate  (cytosol)

5. Glycerone-phosphate phospho-lyase (rxn00748), EC 4.2.3.3
   Glycerone-phosphate -> Phosphate + H+ + 2-Oxopropanal  (cytosol)

6. aldose reductase (methylglyoxal) (rxn01832), EC 1.1.1.-
   NADPH + H+ + 2-Oxopropanal -> NADP + Acetol  (cytosol)

7. Propanoate:CoA ligase (AMP-forming) (rxn00986), EC 6.2.1.1, 6.2.1.17
   PPi + Propionyladenylate -> ATP + H+ + Propionate  (cytosol)